# Streptomycin biosynthesis - Escherichia coli O55:H7 CB9615 (EPEC)
KEGG pathway eok00521
Organism: Escherichia coli O55:H7 CB9615 (EPEC) (Prokaryotes > Bacteria > Enterobacteria > Escherichia)
The steps and any description are KEGG's general ones. This genome's genes are matched to them by orthology.
Class: Metabolism > Biosynthesis of other secondary metabolites

Streptomycin is an aminocyclitol-aminoglycoside antibiotic produced by Streptomyces griseus. Streptomycin consists of aminocyclitol (streptidine), 6-deoxyhexose (streptose), and N-methyl-L-glucosamine moieties, which are formed by independent biosynthetic pathways. All of the moieties are derived from D-glucose. The streptidine moiety is synthesized via myo-inositol, which is then oxidized at C-1 and transaminated to give scyllo-inosamine. After phosphorylation, the compound is transamidinated by arginine. The same procedure is repeated at the C-3 position. The streptose moiety is made from D-glucose via a dTDP-glucose pathway. The exact biosynthetic route for the N-methyl-L-glucosamine moiety is unknown, though the biosynthetic gene cluster have been proposed.

[dTDP-L-Rha biosynthesis, Glc-1P => dTDP-L-Rha (module M00793, partly present)]
(1) D-Glucose 1-phosphate => dTDP-glucose. dTTP + D-Glucose 1-phosphate <=> Diphosphate + dTDP-glucose (R02328, EC 2.7.7.24). Catalysed by glucose-1-phosphate thymidylyltransferase: rffH (G2583_4583).
(2) dTDP-glucose => dTDP-4-oxo-6-deoxy-D-glucose. dTDP-glucose <=> dTDP-4-oxo-6-deoxy-D-glucose + H2O (R06513, EC 4.2.1.46). Catalysed by dTDP-glucose 4,6-dehydratase: rffG (G2583_4582).
(3) dTDP-4-oxo-6-deoxy-D-glucose => dTDP-4-dehydro-beta-L-rhamnose. Reaction R06514. No gene is listed for this step.
(4) dTDP-4-dehydro-beta-L-rhamnose => dTDP-L-rhamnose. Reaction R02777. No gene is listed for this step.

[Further reactions]
- D-Glucose 1-phosphate <=> D-Glucose 6-phosphate (R08639, EC 5.4.2.2). Catalysed by phosphoglucomutase: pgm (G2583_0849).
- 1D-myo-Inositol 3-phosphate => myo-Inositol. 1D-myo-Inositol 3-phosphate + H2O <=> myo-Inositol + Orthophosphate (R01187, EC 3.1.3.25). Catalysed by myo-inositol-1(or 4)-monophosphatase: suhB (G2583_3063).
- D-Glucose => D-Glucose 6-phosphate. ATP + D-Glucose <=> ADP + D-Glucose 6-phosphate (R00299, EC 2.7.1.2). Catalysed by glucokinase: glk (G2583_2921).

[Compounds on the reference map, across all species]
D-Glucose; D-Glucose 6-phosphate; D-Glucose 1-phosphate; myo-Inositol; Streptomycin; dTDP-4-dehydro-beta-L-rhamnose; 2,4,6/3,5-Pentahydroxycyclohexanone; dTDP-glucose; Streptidine 6-phosphate; Streptomycin 6-phosphate; 1-Amino-1-deoxy-scyllo-inositol; Dihydrostreptomycin 6-phosphate; 1-Amino-1-deoxy-scyllo-inositol 4-phosphate; 1-Guanidino-1-deoxy-scyllo-inositol 4-phosphate; 1D-1-Guanidino-3-amino-1,3-dideoxy-scyllo-inositol; dTDP-L-rhamnose; dTDP-L-dihydrostreptose; 1D-myo-Inositol 3-phosphate; 1-Guanidino-1-deoxy-scyllo-inositol; 1D-1-Guanidino-1-deoxy-3-dehydro-scyllo-inositol; O-(1->4)-alpha-L-Dihydrostreptosyl-streptidine 6-phosphate; NDP-N-methyl-L-glucosamine; N1-Amidinostreptamine 6-phosphate; dTDP-4-oxo-6-deoxy-D-glucose

[Related pathways]
- Polyketide sugar unit biosynthesis
